The Consensus Genome-Scale Metabolic Model of Yeast (hongzhonglu/digital_cell_course): Ubiquinone and other terpenoid-quinone biosynthesis
Organism: Saccharomyces cerevisiae S288C
5 reactions and 3 genes.

1. 3-hexaprenyl-4,5-dihydroxybenzoate hydroxylase
   3-hexaprenyl-4-hydroxybenzoic acid + 0.5 oxygen => 3-hexaprenyl-4,5-dihydroxybenzoic acid  (cytoplasm)
   Genes: YAH1 [YPL252C] or ARH1 [YDR376W]
   Evidence: PMID 15792955

2. 4-hydroxybenzoate formation
   4-hydroxybenzoyl-CoA + H2O => 4-hydroxybenzoate + CoA + H+  (mitochondrion)
   Evidence: PMID 11583838

3. hydroxybenzoate octaprenyltransferase, EC 2.5.1.39
   4-hydroxybenzoate + hexaprenyl diphosphate => 3-hexaprenyl-4-hydroxybenzoic acid + diphosphate  (mitochondrion)
   Genes: COQ2 [YNR041C]

4. geranylgeranyltranstransferase
   geranylgeranyl diphosphate + isopentenyl diphosphate => diphosphate + pentaprenyl diphosphate  (cytoplasm)
   Evidence: PMID 15792955

5. chorismate pyruvate lyase
   chorismate => 4-hydroxybenzoate + pyruvate  (cytoplasm)